One subsystem of Gut microbiome atlas model msp_0838, a genome-scale metabolic model of Candidatus Gastranaerophilales sp2 (metagenomic species pangenome msp_0838): 6 reactions.
The model file names no subsystems; reactions are grouped by the subsystem or pathway that their identifiers have in BiGG, VMH, KEGG or MetaCyc, so a group may be only a fragment of its pathway.

1. D-Glucitol:NAD+ 2-oxidoreductase, EC 1.1.1.14, 1.1.1.15
   NAD + Sorbitol <=> NADH + H+ + D-Fructose  (cytosol)

2. Protein-N(pai)-phosphohistidine:sugar N(pai)-phosphotransferase, EC 2.7.1.69
   H+ + D-Fructose + Protein N-pros-phosphohistidine => D-fructose-1-phosphate + Protein histidine  (cytosol)

3. D-Fructose 1-phosphate D-glyceraldehyde-3-phosphate-lyase, EC 4.1.2.13
   D-fructose-1-phosphate => Glycerone-phosphate + D-Glyceraldehyde  (cytosol)

4. L-Fuculose-1-phosphate lactaldehyde-lyase, EC 4.1.2.17
   L-Fuculose1-phosphate <=> Glycerone-phosphate + L-Lactaldehyde  (cytosol)

5. D-Mannose 6-phosphate 1,6-phosphomutase, EC 5.4.2.8
   D-mannose-6-phosphate <=> D-Mannose1-phosphate  (cytosol)

6. GTP:alpha-D-mannose-1-phosphate guanylyltransferase, EC 2.7.7.13
   GTP + D-Mannose1-phosphate <=> PPi + GDP-mannose  (cytosol)

Subsystem: Fructose and mannose metabolism